One subsystem of SRR9220375.asm1 (Gibbons-Lab/2021_microbiome_course_data), a genome-scale metabolic model of an organism or community that the file does not name: 9 reactions and 1 gene.
The model file names no subsystems; reactions are grouped by the subsystem or pathway that their identifiers have in BiGG, VMH, KEGG or MetaCyc, so a group may be only a fragment of its pathway.

reaction | equation | compartment | EC | gene rule | PMID
Toluene monooxygenase  pWW0 | H+ + NADH + O2 + P-methyltoluene → 4-methylbenzyl alcohol + H2O + NAD+ | cytosol | 1.14.13.- | - | -
Benzyl alcohol dehydrogenase | 4-methylbenzyl alcohol + NAD+ → P-methylbenzaldehyde + H+ + NADH | cytosol | 1.1.1.21, 1.1.1.90 | - | -
Benzaldehyde dehydrogenase | P-methylbenzaldehyde + H2O + NAD+ → 2 H+ + NADH + P-toluate | cytosol | 1.2.1.28, 1.2.1.3, 1.2.1.7 | - | -
Benzoate 1 2 dioxygenase | H+ + NADH + O2 + P-toluate → Cis-1,2-Dihydroxy-4-methylcyclohexa-3,5-diene-1-carboxylate + NAD+ | cytosol | 1.14.12.-, 1.14.12.10 | - | -
1 2 dihydrodihydroxybenzoate dehydrogenase | Cis-1,2-Dihydroxy-4-methylcyclohexa-3,5-diene-1-carboxylate + NAD+ → 4-Methylcatechol + CO2 + NADH | cytosol | 1.3.1.67 | - | -
Catechol 2 3 dioxygenase | 4-Methylcatechol + O2 → H+ + 2-Hydroxy-5-methyl-cis,cis-muconic semialdehyde | cytosol | 1.13.11.2 | - | -
2 hydroxymuconic semi aldehyde  p xylene | H2O + 2-Hydroxy-5-methyl-cis,cis-muconic semialdehyde → 2-Hydroxy-cis-hex-2,4-dienoate + Formate + H+ | cytosol | 3.7.1.9 | - | -
2 oxopent 4 enoate hydratase p xylene | 2-Hydroxy-cis-hex-2,4-dienoate + H2O → 4-Hydroxy-2-oxohexanoic acid | cytosol | 4.2.1.132, 4.2.1.80 | - | -
4-hydroxy-2-oxopentanoate aldolase(p-xylene) | 4-Hydroxy-2-oxohexanoic acid → Propanal + Pyruvate | cytosol | 4.1.2.n4, 4.1.3.39, 4.1.3.43 | k141_1320_141 | -

Subsystem: Aromatic Compounds Degradation, Toluene Pathway